# Vancomycin resistance - Listeria monocytogenes SLCC2372 (serotype 1/2c)
KEGG pathway lmx01502
Organism: Listeria monocytogenes SLCC2372 (serotype 1/2c) (Prokaryotes > Bacteria > Bacilli > Listeria)
Genes are placed on KEGG's reference pathway by orthology. The organism may not use every step.
Class: Human Diseases > Drug resistance: antimicrobial

Interactions and regulation (reference wiring, genes placed by orthology)
Vancomycin is linked to LMOSLCC2372_1075 [vanSB] (relation type not given).
LMOSLCC2372_1075 [vanSB] activates LMOSLCC2372_1074 [vanRB] by phosphorylation.
LMOSLCC2372_1074 [vanRB] induces expression of LMOSLCC2372_1921 [vanY].

Genes
LMOSLCC2372_1075: signal transduction histidine kinase, core [K18345; EC 2.7.13.3]
LMOSLCC2372_1074: signal transduction response regulator, receiver region [K18344]
ddlA (LMOSLCC2372_0866): D-alanine-D-alanine ligase [K01921; EC 6.3.2.4]
alr (LMOSLCC2372_0898): alanine racemase [K01775; EC 5.1.1.1]
murF (LMOSLCC2372_0867): UDP-N-acetylmuramoyl-tripeptide-D-alanyl-D-alanine ligase [K01929; EC 6.3.2.10]
mraY (LMOSLCC2372_2104): phospho-N-acetylmuramoyl-pentapeptide-transferase [K01000; EC 2.7.8.13]
murG (LMOSLCC2372_2102): UDP-N-acetylglucosamine-N-acetylmuramyl-(pentapeptide) pyrophosphoryl-undecaprenol N-acetylglucosamine transferase [K02563; EC 2.4.1.227]
LMOSLCC2372_1921: D-alanyl-D-alanine carboxypeptidase [K07260; EC 3.4.17.14]
